Pathway: Valine, leucine and isoleucine biosynthesis - Massilia sp. NR 4-1
KEGG pathway mnr00290
Organism: Massilia sp. NR 4-1 (Prokaryotes > Bacteria > Betaproteobacteria > Massilia)
Genes are placed on KEGG's reference pathway by orthology. The organism may not use every step.
Class: Metabolism > Amino acid metabolism

Valine/isoleucine biosynthesis, pyruvate => valine / 2-oxobutanoate => isoleucine (module M00019, complete in this genome)
1. Pyruvate => (S)-2-Acetolactate. (S)-2-Acetolactate + CO2 <=> 2 Pyruvate (R00226, EC 2.2.1.6). Catalysed by acetolactate synthase I/II/III large subunit: ACZ75_00430, ACZ75_04520, ACZ75_14095; acetolactate synthase I/III small subunit: ACZ75_00435.
2. (S)-2-Acetolactate <=> 3-Hydroxy-3-methyl-2-oxobutanoic acid (R05071, EC 1.1.1.86). Catalysed by ketol-acid reductoisomerase: ACZ75_00440.
3. 3-Hydroxy-3-methyl-2-oxobutanoic acid <=> (R)-2,3-Dihydroxy-3-methylbutanoate. (R)-2,3-Dihydroxy-3-methylbutanoate + NADP+ <=> 3-Hydroxy-3-methyl-2-oxobutanoic acid + NADPH + H+ (R04440, EC 1.1.1.86). Catalysed by ketol-acid reductoisomerase: ACZ75_00440.
Alternative to steps 2-3: (S)-2-Acetolactate => (R)-2,3-Dihydroxy-3-methylbutanoate. (R)-2,3-Dihydroxy-3-methylbutanoate + NADP+ <=> (S)-2-Acetolactate + NADPH + H+ (R04439, EC 1.1.1.86). Catalysed by ketol-acid reductoisomerase: ACZ75_00440.
4. (R)-2,3-Dihydroxy-3-methylbutanoate => 3-Methyl-2-oxobutanoic acid. (R)-2,3-Dihydroxy-3-methylbutanoate <=> 3-Methyl-2-oxobutanoic acid + H2O (R04441, EC 4.2.1.9). Catalysed by dihydroxy-acid dehydratase: ACZ75_24460.
5. 3-Methyl-2-oxobutanoic acid => L-Valine. L-Valine + 2-Oxoglutarate <=> 3-Methyl-2-oxobutanoic acid + L-Glutamate (R01214, EC 2.6.1.42). Catalysed by branched-chain amino acid aminotransferase: ACZ75_10270.
6. New starting compound: 2-Oxobutanoate => (S)-2-Aceto-2-hydroxybutanoate. Pyruvate + 2-Oxobutanoate <=> (S)-2-Aceto-2-hydroxybutanoate + CO2 (R08648, EC 2.2.1.6). Catalysed by acetolactate synthase I/II/III large subunit: ACZ75_00430, ACZ75_04520, ACZ75_14095; acetolactate synthase I/III small subunit: ACZ75_00435.
7. (S)-2-Aceto-2-hydroxybutanoate <=> (R)-3-Hydroxy-3-methyl-2-oxopentanoate (R05069, EC 1.1.1.86). Catalysed by ketol-acid reductoisomerase: ACZ75_00440.
8. (R)-3-Hydroxy-3-methyl-2-oxopentanoate <=> (R)-2,3-Dihydroxy-3-methylpentanoate. (R)-2,3-Dihydroxy-3-methylpentanoate + NADP+ <=> (R)-3-Hydroxy-3-methyl-2-oxopentanoate + NADPH + H+ (R05068, EC 1.1.1.86). Catalysed by ketol-acid reductoisomerase: ACZ75_00440.
9. (R)-2,3-Dihydroxy-3-methylpentanoate => (S)-3-Methyl-2-oxopentanoic acid. (R)-2,3-Dihydroxy-3-methylpentanoate <=> (S)-3-Methyl-2-oxopentanoic acid + H2O (R05070, EC 4.2.1.9). Catalysed by dihydroxy-acid dehydratase: ACZ75_24460.
10. (S)-3-Methyl-2-oxopentanoic acid => L-Isoleucine. L-Isoleucine + 2-Oxoglutarate <=> (S)-3-Methyl-2-oxopentanoic acid + L-Glutamate (R02199, EC 2.6.1.42). Catalysed by branched-chain amino acid aminotransferase: ACZ75_10270.

Leucine biosynthesis, 2-oxoisovalerate => 2-oxoisocaproate (module M00432, complete in this genome)
1. 3-Methyl-2-oxobutanoic acid + Acetyl-CoA => alpha-Isopropylmalate. alpha-Isopropylmalate + CoA <=> Acetyl-CoA + 3-Methyl-2-oxobutanoic acid + H2O (R01213, EC 2.3.3.13). Catalysed by 2-isopropylmalate synthase: ACZ75_00460, ACZ75_09490.
2. alpha-Isopropylmalate <=> (2R,3S)-3-Isopropylmalate. alpha-Isopropylmalate <=> 2-Isopropylmaleate + H2O (R03968, EC 4.2.1.33). Catalysed by 3-isopropylmalate/(R)-2-methylmalate dehydratase large subunit: ACZ75_25995; 3-isopropylmalate/(R)-2-methylmalate dehydratase small subunit: ACZ75_26000. Then: (2R,3S)-3-Isopropylmalate <=> 2-Isopropylmaleate + H2O (R04001, EC 4.2.1.33). Catalysed by 3-isopropylmalate/(R)-2-methylmalate dehydratase large subunit: ACZ75_25995; 3-isopropylmalate/(R)-2-methylmalate dehydratase small subunit: ACZ75_26000.
3. (2R,3S)-3-Isopropylmalate => 4-Methyl-2-oxopentanoate. (2R,3S)-3-Isopropylmalate + NAD+ <=> (2S)-2-Isopropyl-3-oxosuccinate + NADH + H+ (R04426, EC 1.1.1.85). Catalysed by 3-isopropylmalate dehydrogenase: ACZ75_26005. Then: 4-Methyl-2-oxopentanoate + CO2 <=> (2S)-2-Isopropyl-3-oxosuccinate (R01652). Non-enzymatic.

Isoleucine biosynthesis, pyruvate => 2-oxobutanoate (module M00535, partly present)
1. Pyruvate => (R)-2-Methylmalate. Reaction R07399. No gene is listed for this step.
2. (R)-2-Methylmalate => 2-Methylmaleate. (R)-2-Methylmalate <=> 2-Methylmaleate + H2O (R03896, EC 4.2.1.35). Catalysed by 3-isopropylmalate/(R)-2-methylmalate dehydratase large subunit: ACZ75_25995; 3-isopropylmalate/(R)-2-methylmalate dehydratase small subunit: ACZ75_26000.
3. 2-Methylmaleate => D-erythro-3-Methylmalate. 2-Methylmaleate + H2O <=> D-erythro-3-Methylmalate (R03898, EC 4.2.1.35). Catalysed by 3-isopropylmalate/(R)-2-methylmalate dehydratase large subunit: ACZ75_25995; 3-isopropylmalate/(R)-2-methylmalate dehydratase small subunit: ACZ75_26000.
4. D-erythro-3-Methylmalate => 2-Oxobutanoate. 2-Oxobutanoate + CO2 + NADH + H+ <=> D-erythro-3-Methylmalate + NAD+ (R00994, EC 1.1.1.85). Catalysed by 3-isopropylmalate dehydrogenase: ACZ75_26005.

Further reactions
L-Threonine => 2-Oxobutanoate. L-Threonine <=> 2-Oxobutanoate + Ammonia (R00996, EC 4.3.1.19). Catalysed by threonine dehydratase: ACZ75_16215, ACZ75_01165.
3-Methyl-2-oxobutanoic acid <=> L-Valine. L-Valine + Pyruvate <=> 3-Methyl-2-oxobutanoic acid + L-Alanine (R01215, EC 2.6.1.66). Catalysed by alanine-synthesizing transaminase: ACZ75_26260.
L-Leucine <=> 4-Methyl-2-oxopentanoate. L-Leucine + 2-Oxoglutarate <=> 4-Methyl-2-oxopentanoate + L-Glutamate (R01090, EC 2.6.1.42). Catalysed by branched-chain amino acid aminotransferase: ACZ75_10270.

Modules complete in this genome
Valine/isoleucine biosynthesis, pyruvate => valine / 2-oxobutanoate => isoleucine (M00019)
Isoleucine biosynthesis, threonine => 2-oxobutanoate => isoleucine (M00570)
Leucine biosynthesis, 2-oxoisovalerate => 2-oxoisocaproate (M00432)
